C5-branched dibasic acid metabolism in Homo sapiens
Subsystem of genericHuman2 (SysBioChalmers/LiverCellMetabolismSimulation), a genome-scale metabolic model of Homo sapiens. It holds 8 reactions and 3 genes.

reaction | equation | compartment | EC | gene rule | PMID
HMR_8664 | (3S)-citramalyl-CoA <=> H2O + itaconyl-CoA | mitochondrion | 4.2.1.56 | - | -
HMR_8662 | CoA + GTP + itaconate <=> GDP + itaconyl-CoA + Pi | mitochondrion | 6.2.1.5 | SUCLA2 or SUCLG1 or SUCLG2 | -
HMR_8663 | ADP + itaconyl-CoA + Pi <=> ATP + CoA + itaconate | mitochondrion | 6.2.1.5 | SUCLA2 or SUCLG1 or SUCLG2 | -
HMR_8665 | (3S)-citramalyl-CoA <=> H2O + mesaconyl-CoA | mitochondrion | 4.2.1.56 | - | -
HMR_8667 | ADP + mesaconyl-CoA + Pi <=> ATP + CoA + mesaconate | mitochondrion | 6.2.1.5 | SUCLA2 or SUCLG1 or SUCLG2 | -
HMR_8668 | CoA + GTP + mesaconate <=> GDP + mesaconyl-CoA + Pi | mitochondrion | 6.2.1.5 | SUCLA2 or SUCLG1 or SUCLG2 | -
HMR_8669 | H2O + mesaconyl-CoA => acetyl-CoA + pyruvate | mitochondrion | - | - | -
HMR_8666 | (3S)-citramalyl-CoA => acetyl-CoA + pyruvate | mitochondrion | 4.1.3.25 | - | -